Carotenoid biosynthesis in Kamptonema formosum PCC 6407
Subsystem of Oscillatoria_formosa_PCC_6407_net_KBase_model (jackmeersman/ComputationalBiologyResearch), a genome-scale metabolic model of Kamptonema formosum PCC 6407. It holds 5 reactions and 3 genes.
The model file names no subsystems; reactions are grouped by the subsystem or pathway that their identifiers have in BiGG, VMH, KEGG or MetaCyc, so a group may be only a fragment of its pathway.

1. Geranylgeranyl diphosphate geranylgeranyl diphosphate geranylgeranyltransferase (rxn01489_c0), EC 2.5.1.32, 2.5.1.99
   2 Geranylgeranyl diphosphate -> PPi + H+ + Prephytoene diphosphate  (cytosol_0)
   Genes: kb|g.32187.CDS.2476

2. prephytoene diphosphate geranylgeranyl diphosphate geranylgeranyltransferase (rxn02945_c0), EC 2.5.1.32
   Prephytoene diphosphate -> PPi + H+ + 15-cis-Phytoene  (cytosol_0)
   Genes: kb|g.32187.CDS.2476

3. prephytoene diphosphate geranylgeranyl diphosphate geranylgeranyltransferase (rxn05031_c0), EC 2.5.1.32
   Prephytoene diphosphate -> PPi + H+ + Phytoene  (cytosol_0)
   Genes: kb|g.32187.CDS.2476

4. violaxanthin-neoxanthin isomerase (epoxide-opening) (rxn04757_c0), EC 5.3.99.9
   Violaxanthin <-> Neoxanthin  (cytosol_0)
   Genes: kb|g.32187.CDS.4457 or kb|g.32187.CDS.1689

5. violaxanthin neoxanthin isomerase epoxide opening (rxn04760_c0), EC 5.3.99.9
   9'-cis-Neoxanthin <-> 9-cis-Violaxanthin  (cytosol_0)
   Genes: kb|g.32187.CDS.1689 or kb|g.32187.CDS.4457

Genes: kb|g.32187.CDS.2476, kb|g.32187.CDS.4457, kb|g.32187.CDS.1689